One subsystem of Path2Models BMID000000142323, a genome-scale metabolic model of Alteromonas macleodii (strain Balearic Sea AD45): 3 reactions and 3 genes.
The model assigns no subsystems; reactions are grouped by the KEGG pathway of their KEGG reaction, so a group may be only a fragment of its pathway. Arrows are two-way because the pipeline did not curate directions.

reaction | equation | compartment | EC | gene rule | PMID
R08042 | H2O + 2-hydroxylamino-4,6-dinitrotoluene + 2 NAD(+) ⇌ 2 H(+) + 2 NADH(2-) + 2,4,6-trinitrotoluene | intracellular | 1.-.-.- | AMBAS45_03820 or AMBAS45_05650 or AMBAS45_15445 | -
R08017 | 2 H(+) + 2 NADH(2-) + 2,4,6-trinitrotoluene ⇌ 4-hydroxylamino-2,6-dinitrotoluene + H2O + 2 NAD(+) | intracellular | 1.-.-.- | AMBAS45_03820 or AMBAS45_05650 or AMBAS45_15445 | -
R08014 | 2 H(+) + 2,4,6-trinitrotoluene + 2 NADPH ⇌ 4-hydroxylamino-2,6-dinitrotoluene + H2O + 2 NADP(+) | intracellular | 1.-.-.-, 1.7.1.- | AMBAS45_03820 or AMBAS45_05650 or AMBAS45_15445 | -

Genes: AMBAS45_03820, AMBAS45_05650, AMBAS45_15445

Subsystem: Nitrotoluene degradation